One subsystem of AGORA2 Escherichia coli 2730350, a genome-scale metabolic model of Escherichia coli 2730350, version 2.01: 17 reactions and 19 genes.

1. ATP:2-deoxy-5-hydroxymethylcytidine-5-diphosphate phosphotransferase
   2-Deoxy-5-hydroxymethylcytidine-5-diphosphate + ATP ⇌ 2-Deoxy-5-hydroxymethylcytidine-5-triphosphate + ADP  (cytosol)
   Genes: WP_001392494.1

2. ATP:5-hydroxymethyldeoxycytidylate phosphotransferase
   2-Deoxy-5-hydroxymethylcytidine-5-diphosphate + ADP ⇌ 2-Deoxy-5-hydroxymethylcytidine 5-phosphate + ATP  (cytosol)
   Genes: WP_001391116.1

3. Cytosine Deaminase, EC 3.5.4.1
   cytosine + Water + proton → Ammonium + uracil  (cytosol)
   Genes: EC2730350_RS01525 or WP_001299008.1
   Rhea 20608; KEGG R00974; MetaNetX MNXR96927

4. Pyrimidine-Nucleoside Phosphorylase (Uracil), EC 2.4.2.2, 2.4.2.3
   hydrogenphosphate + Uridine ⇌ alpha-D-Ribose 1-phosphate + uracil  (cytosol)
   Genes: EC2730350_RS19745 or WP_000045180.1
   Rhea 24391; KEGG R01876; MetaNetX MNXR103377

5. dCTP aminohydrolase (dUMP-forming)
   dCTP + 2 Water → dUMP + Ammonium + Diphosphate  (cytosol)
   Genes: WP_000553564.1 or EC2730350_RS10915
   MetaNetX MNXR93919

6. 5-Nucleotidase (dUMP), EC 3.1.3.5, 3.1.3.89
   dUMP + Water → Deoxyuridine + hydrogenphosphate  (cytosol)
   Genes: EC2730350_RS02260 or EC2730350_RS13865
   Rhea 29358; KEGG R02102; MetaNetX MNXR102028

7. Dihydropyrimidinase (5, 6-Dihydrouracil), EC 3.5.2.2
   5,6-dihydrouracil + Water → N-carbamoyl-beta-alaninate + proton  (cytosol)
   Genes: EC2730350_RS21715
   Rhea 16124; KEGG R02269; MetaNetX MNXR97432

8. Dihydropyrimidinase (Dihydrothymine), EC 3.5.2.2
   5,6-dihydrothymine + Water → 3-Ureidoisobutyrate + proton  (cytosol)
   Genes: EC2730350_RS21715
   MetaNetX MNXR97433

9. DUTP Diphosphatase, EC 3.6.1.-, 3.6.1.23, 3.6.1.9
   dUTP + Water → dUMP + proton + Diphosphate  (cytosol)
   Genes: (WP_000976070.1 or EC2730350_RS18735) or (WP_001281927.1 or WP_001324525.1 or EC2730350_RS15755)
   Rhea 10251; KEGG R02100; MetaNetX MNXR97822

10. 5-Methylcytosine aminohydrolase, EC 3.5.4.1
   5-Methylcytosine + Water + proton → Ammonium + Thymine  (cytosol)
   Genes: EC2730350_RS01525 or WP_001299008.1
   MetaNetX MNXR83288

11. Thymidine Phosphorylase, EC 2.4.2.2, 2.4.2.4
   hydrogenphosphate + Thymidine ⇌ 2-Deoxy-D-ribose 1-phosphate + Thymine  (cytosol)
   Genes: EC2730350_RS23030 or WP_000477811.1
   KEGG R01570; MetaNetX MNXR104887

12. 5-Nucleotidase (UMP), EC 3.1.3.5
   Water + UMP → hydrogenphosphate + Uridine  (cytosol)
   Genes: EC2730350_RS02260
   Rhea 29362; KEGG R00963; MetaNetX MNXR102032

13. 5-Nucleotidase (dCMP), EC 3.1.3.5, 3.1.3.89
   dCMP + Water → Deoxycytidine + hydrogenphosphate  (cytosol)
   Genes: EC2730350_RS02260
   Rhea 29366; KEGG R01664; MetaNetX MNXR102033

14. Deoxycytidine Deaminase, EC 3.5.4.5
   Deoxycytidine + Water + proton → Deoxyuridine + Ammonium  (cytosol)
   Genes: (WP_000553564.1 or EC2730350_RS10915) or EC2730350_RS02485
   Rhea 13436; KEGG R02485; MetaNetX MNXR97207

15. 5-Nucleotidase (CMP), EC 3.1.3.5, 3.1.3.91
   CMP + Water → Cytidine + hydrogenphosphate  (cytosol)
   Genes: EC2730350_RS02260
   Rhea 29370; KEGG R00511; MetaNetX MNXR102034

16. Cytidine Deaminase, EC 3.5.4.5
   Cytidine + Water + proton → Ammonium + Uridine  (cytosol)
   Genes: (WP_000553564.1 or EC2730350_RS10915) or EC2730350_RS02485
   Rhea 16072; KEGG R01878; MetaNetX MNXR97039

17. 5-Nucleotidase (dTMP), EC 3.1.3.35, 3.1.3.5, 3.1.3.89
   dTMP + Water → hydrogenphosphate + Thymidine  (cytosol)
   Genes: EC2730350_RS02260
   Rhea 11083; KEGG R01569; MetaNetX MNXR102035

Genes: WP_001392494.1, WP_001391116.1, EC2730350_RS01525, WP_001299008.1, WP_000553564.1, EC2730350_RS10915, EC2730350_RS02485, EC2730350_RS21715, WP_000976070.1, EC2730350_RS18735, WP_001281927.1, WP_001324525.1, EC2730350_RS15755, EC2730350_RS02260, EC2730350_RS13865, EC2730350_RS19745, WP_000045180.1, EC2730350_RS23030, WP_000477811.1

Subsystem: Pyrimidine catabolism